Heme synthesis in Staphylococcus aureus M1563
Subsystem of AGORA2 Staphylococcus aureus M1563, a genome-scale metabolic model of Staphylococcus aureus M1563, version 2.01. It holds 10 reactions and 10 genes.

- L-Glutamate 1-semialdehyde ⇌ 5-Amino-4-oxopentanoate in the cytosol. glutamate-1-semialdehyde aminotransferase (EC 5.4.3.8), encoded by UEO_RS12730 or UEO_RS13910.
- 2 5-Amino-4-oxopentanoate → 2 Water + proton + Porphobilinogen in the cytosol. Porphobilinogen Synthase (EC 4.2.1.24), encoded by UEO_RS12735.
- Water + 4 Porphobilinogen → Hydroxymethylbilane + 4 Ammonium in the cytosol. Hydroxymethylbilane Synthase (EC 2.5.1.61, 4.3.1.8), encoded by UEO_RS12745.
- Hydroxymethylbilane → Water + Uroporphyrinogen III in the cytosol. Uroporphyrinogen-Iii Synthase (EC 4.2.1.75), encoded by UEO_RS12740.
- 4 proton + Uroporphyrinogen III → 4 Carbon dioxide + Coproporphyrinogen III in the cytosol. Uroporphyrinogen Decarboxylase (Uroporphyrinogen Iii) (EC 4.1.1.37), encoded by UEO_RS13610.
- Coproporphyrinogen III + 2 proton + O2 → 2 Carbon dioxide + 2 Water + Protoporphyrinogen IX in the cytosol. Coproporphyrinogen Oxidase (O2 Required) (EC 1.3.3.3), encoded by UEO_RS12330.
- 3 O2 + 2 Protoporphyrinogen IX → 6 Water + 2 Protoporphyrin in the cytosol. protoporphyrin hydrolase (EC 1.3.3.4), encoded by UEO_RS13600.
- Fe2+ + Protoporphyrin → 2 proton + Protoheme in the cytosol. Ferrochelatase, Cytosol, encoded by UEO_RS13605.
- Farnesyl diphosphate + Water + Protoheme → Heme O + Diphosphate in the cytosol. Heme O synthase (EC 2.5.1.-), encoded by UEO_RS10035.
- UroporphyrinogenI + 4 proton → 4 Carbon dioxide + Coproporphyrinogen I in the cytosol. uroporphyrinogen decarboxylase (uroporphyrinogen I) (EC 4.1.1.37), encoded by UEO_RS13610.

Genes: UEO_RS12330, UEO_RS13605, UEO_RS12730, UEO_RS13910, UEO_RS10035, UEO_RS12745, UEO_RS12735, UEO_RS13600, UEO_RS12740, UEO_RS13610